Listeria_monocytogenes_Finland_1988 (opencobra/cobratoolbox): Glycine, serine, alanine and threonine metabolism
Organism: Listeria monocytogenes
19 reactions and 20 genes.

1. L-2-amino-3-oxobutanoate decarboxylation (spontaneous), EC 1.1.1.381
   H+ + L-2-amino-3-oxobutanoic acid -> CO2 + ammonioacetone  (cytosol)

2. aspartate kinase, irreversible
   ATP + L-aspartate(1-) -> ADP + 4-Phospho-L-aspartate  (cytosol)
   Genes: 393127.9.peg.1232 or 393127.9.peg.1443 or 393127.9.peg.2338

3. aspartate-semialdehyde dehydrogenase, EC 1.2.1.11
   NADP+ + phosphate + L-Aspartate 4-semialdehyde <-> H+ + NADPH + 4-Phospho-L-aspartate  (cytosol)
   Genes: 393127.4.peg.1687 and 393127.4.peg.1688

4. glycerate dehydrogenase
   H+ + NADH + 3-hydroxypyruvate <-> NAD+ + D-glycerate  (cytosol)
   Genes: 393127.9.peg.89

5. Glycerate dehydrogenase (NADP)
   H+ + NADPH + 3-hydroxypyruvate <-> NADP+ + D-glycerate  (cytosol)
   Genes: 393127.9.peg.89

6. homoserine dehydrogenase (NADH)
   NAD+ + L-homoserine <-> H+ + NADH + L-Aspartate 4-semialdehyde  (cytosol)
   Genes: 393127.9.peg.2516

7. homoserine dehydrogenase (NADPH), EC 1.1.1.3
   NADP+ + L-homoserine <-> H+ + NADPH + L-Aspartate 4-semialdehyde  (cytosol)
   Genes: 393127.9.peg.2516

8. homoserine kinase, EC 2.7.1.39
   ATP + L-homoserine -> H+ + ADP + O-phosphonato-L-homoserine(2-)  (cytosol)
   Genes: 393127.9.peg.201 or 393127.9.peg.2514

9. threonine synthase, EC 4.2.3.1
   H2O + O-phosphonato-L-homoserine(2-) -> phosphate + L-threonine  (cytosol)
   Genes: 393127.9.peg.2515

10. Threonine Aldolase
   L-threonine <-> acetaldehyde + Glycine  (cytosol)
   Genes: 393127.9.peg.326

11. glycine-cleavage complex, EC 1.4.4.2
   H+ + Glycine + Lipoylprotein -> CO2 + S-Aminomethyldihydrolipoylprotein  (cytosol)
   Genes: 393127.9.peg.1355 or 393127.9.peg.1356

12. glycine cleavage complex, EC 2.1.2.10
   5,6,7,8-Tetrahydrofolate + S-Aminomethyldihydrolipoylprotein -> Ammonium + Dihydrolipolprotein + 5,10-Methylenetetrahydrofolate  (cytosol)
   Genes: 393127.9.peg.2386 and 393127.9.peg.1354

13. glycine-cleavage complex, EC 1.8.1.4
   NAD+ + Dihydrolipolprotein -> H+ + NADH + Lipoylprotein  (cytosol)
   Genes: (393127.9.peg.2386 and 393127.9.peg.1355 and 393127.9.peg.1356) or (393127.9.peg.2386)

14. glycine hydroxymethyltransferase, reversible, EC 2.1.2.1
   5,6,7,8-Tetrahydrofolate + L-serine <-> H2O + Glycine + 5,10-Methylenetetrahydrofolate  (cytosol)
   Genes: 393127.9.peg.2507

15. L-threonine deaminase, EC 4.3.1.19
   L-threonine -> 2-Oxobutanoate + Ammonium  (cytosol)
   Genes: 393127.9.peg.2011

16. 3-Phospho-D-glycerateNAD+ 2-oxidoreductase
   NAD+ + 3-Phospho-D-glycerate <-> H+ + NADH + 3-phosphonatooxypyruvate(3-)  (cytosol)
   Genes: 393127.9.peg.2787

17. phosphoserine transaminase, EC 2.6.1.52
   L-glutamate(1-) + 3-phosphonatooxypyruvate(3-) -> 2-Oxoglutarate + O-Phospho-L-serine  (cytosol)
   Genes: 393127.9.peg.2788

18. phosphoserine phosphatase (L-serine), EC 3.1.3.3
   H2O + O-Phospho-L-serine -> phosphate + L-serine  (cytosol)
   Genes: 393127.9.peg.906

19. phosphoserine phosphatase (d_Serine), EC 3.1.3.3
   H2O + D-O-Phosphoserine -> phosphate + D-serine  (cytosol)
   Genes: 393127.9.peg.906

Genes: 393127.4.peg.1687, 393127.4.peg.1688, 393127.9.peg.1232, 393127.9.peg.1443, 393127.9.peg.2338, 393127.9.peg.1355, 393127.9.peg.1356, 393127.9.peg.2386, 393127.9.peg.1354, 393127.9.peg.2507, 393127.9.peg.89, 393127.9.peg.2516, 393127.9.peg.201, 393127.9.peg.2514, 393127.9.peg.2787, 393127.9.peg.2788, 393127.9.peg.906, 393127.9.peg.326, 393127.9.peg.2011, 393127.9.peg.2515